A KEGG organism pathway
Organism: Mesomycoplasma hyorhinis SK76 (Prokaryotes > Bacteria > Mycoplasmatota > Mesomycoplasma)
Projected from a reference pathway through KEGG orthologs, so not all of it need apply to this organism.

[Reactions]
Tetrahydrofolate <=> 5,10-Methylenetetrahydrofolate. 5,10-Methylenetetrahydrofolate + Glycine + H2O <=> Tetrahydrofolate + L-Serine (R00945, EC 2.1.2.1). Catalysed by glycine hydroxymethyltransferase: MOS_182.
L-Methionine => S-Adenosyl-L-methionine. Orthophosphate + Diphosphate + S-Adenosyl-L-methionine <=> ATP + L-Methionine + H2O (R00177, EC 2.5.1.6). Catalysed by S-adenosylmethionine synthetase: MOS_283.
5,10-Methylenetetrahydrofolate <=> Dihydrofolate. dUMP + 5,10-Methylenetetrahydrofolate <=> Dihydrofolate + dTMP (R02101, EC 2.1.1.45). Catalysed by thymidylate synthase: MOS_765.
Dihydrofolate <=> Tetrahydrofolate. Tetrahydrofolate + NAD+ <=> Dihydrofolate + NADH + H+ (R00936, EC 1.5.1.3). Catalysed by dihydrofolate reductase: MOS_068, MOS_764.
Dihydrofolate <=> Tetrahydrofolate. Tetrahydrofolate + NADP+ <=> Dihydrofolate + NADPH + H+ (R00939, EC 1.5.1.3). Catalysed by dihydrofolate reductase: MOS_068, MOS_764.
Folate => Tetrahydrofolate. Tetrahydrofolate + 2 NAD+ <=> Folate + 2 NADH + 2 H+ (R00937, EC 1.5.1.3). Catalysed by dihydrofolate reductase: MOS_068, MOS_764.
Folate => Tetrahydrofolate. Tetrahydrofolate + 2 NADP+ <=> Folate + 2 NADPH + 2 H+ (R00940, EC 1.5.1.3). Catalysed by dihydrofolate reductase: MOS_068, MOS_764.
Folate <=> Dihydrofolate. Dihydrofolate + NAD+ <=> Folate + NADH + H+ (R02235, EC 1.5.1.3). Catalysed by dihydrofolate reductase: MOS_068, MOS_764.
Folate <=> Dihydrofolate. Dihydrofolate + NADP+ <=> Folate + NADPH + H+ (R02236, EC 1.5.1.3). Catalysed by dihydrofolate reductase: MOS_068, MOS_764.

[Other genes on the map]
MOS_009: Dihydrolipoamide dehydrogenase of branched-chain alpha-keto acid dehydrogenase [K00382; EC 1.8.1.4]
MOS_584: Dihydrolipoamide dehydrogenase of pyruvate dehydrogenase complex [K00382; EC 1.8.1.4]

Name of this pathway: One carbon pool by folate - Mesomycoplasma hyorhinis SK76
KEGG pathway mhs00670
Class: Metabolism > Metabolism of cofactors and vitamins
